Terpenoid backbone biosynthesis in an organism or community that the file does not name
Subsystem of MegaModel for ASV10516 from 3 GCFs (ModelSEED/ProjectNotebooks), a genome-scale metabolic model of an organism or community that the file does not name. It holds 8 reactions and 4 genes.
The model file names no subsystems; reactions are grouped by the subsystem or pathway that their identifiers have in BiGG, VMH, KEGG or MetaCyc, so a group may be only a fragment of its pathway.

- 1-deoxy-D-xylulose 5-phosphate + H+ + NADPH <-> 2-C-methyl-D-erythritol 4-phosphate + NADP+ in the cytosol. 1-deoxy-D-xylulose reductoisomerase, reversible (EC 1.1.1.267), encoded by CVAR_RS08920. MetaNetX MNXR1818.
- 2-trans,6-trans,10-trans-geranylgeranyl diphosphate(3-) + Isopentenyl diphosphate -> all-trans-Pentaprenyl diphosphate + Diphosphate in the cytosol. geranylgeranyltranstransferase (EC 2.5.1.81), encoded by CVAR_RS12600. MetaNetX MNXR71442.
- Isopentenyl diphosphate + all-trans-Pentaprenyl diphosphate -> all-trans-Hexaprenyl diphosphate + Diphosphate in the cytosol. trans-pentaprenyltranstransferase (EC 2.5.1.90), encoded by CVAR_RS12600. MetaNetX MNXR74519.
- all-trans-Heptaprenyl diphosphate + Isopentenyl diphosphate -> all-trans-Octaprenyl diphosphate + Diphosphate in the cytosol. all-trans-Heptaprenyltransferase (EC 2.5.1.90), encoded by CVAR_RS12600. MetaNetX MNXR74518.
- Isopentenyl diphosphate + all-trans-Octaprenyl diphosphate -> all-trans-Nonaprenyl diphosphate; solanesyl diphosphate + Diphosphate in the cytosol. All-trans-Octaprenyltransferase, encoded by CVAR_RS12600. MetaNetX MNXR75035.
- Hydroxymethylglutaryl-CoA -> Acetoacetate + Acetyl-CoA in the cytosol. Hydroxymethylglutaryl-CoA lyase (EC 4.1.3.4), encoded by CVAR_RS10925. MetaNetX MNXR2984.
- Prephytoene diphosphate <-> Phytoene + Diphosphate in the cytosol. geranylgeranyltransferase (EC 2.5.1.32), encoded by CVAR_RS16375. MetaNetX MNXR8603.
- Prephytoene diphosphate <-> 15-cis-Phytoene + Diphosphate in the cytosol. geranylgeranyltransferase (EC 2.5.1.32), encoded by CVAR_RS16375. MetaNetX MNXR15602.

Genes: CVAR_RS08920, CVAR_RS12600, CVAR_RS10925, CVAR_RS16375